Sulfur metabolism in Acinetobacter baumannii AB405E4
Subsystem of AGORA2 Acinetobacter baumannii AB405E4, a genome-scale metabolic model of Acinetobacter baumannii AB405E4, version 2.01. It holds 8 reactions and 10 genes.

1. Adenosine phosphosulfate reductase (Menaquinol), EC 1.8.4.8
   Menaquinol 8 + Phosphoadenosine phosphosulfate => 2 H+ + Menaquinone 8 + adenosine 3,5-bismonophosphate(4-) + Sulfite  (cytosol)
   Genes: 1222033.3.2749_12.peg

2. AMP,sulfite:(FAD) oxidoreductase, EC 1.8.99.2
   AMP + FAD + 2 H+ + Sulfite <=> 5-adenylyl sulfate(2-) + FADH2  (cytosol)
   Genes: B822_RS0103435 and B822_RS0103430

3. sulfite reductase (NADPH2), EC 1.8.1.2
   5 H+ + 3 NADPH + Sulfite => 3 H2O + Hydrogen sulfide + 3 NADP+  (cytosol)
   Genes: 1222033.3.2224_14.peg

4. Sulfate adenyltransferase, EC 2.7.7.4
   ATP + GTP + H2O + sulfate => 5-adenylyl sulfate(2-) + GDP + phosphate + Diphosphate  (cytosol)
   Genes: B822_RS0107140 and B822_RS0107145

5. Taurine dioxygenase, EC 1.14.11.17
   2-Oxoglutarate + O2 + Taurine => Aminoacetaldehyde + CO2 + H+ + Sulfite + Succinate  (cytosol)
   Genes: B822_RS0103780

6. FMN-dependent monooxygenase taurine
   Reduced FMN + O2 + Taurine => Aminoacetaldehyde + FMN + H2O + H+ + Sulfite  (cytosol)
   Genes: B822_RS0111745

7. AMP,sulfite:thioredoxin-disulfide oxidoreductase(adenosine-5-phosphosulfate-forming), EC 1.8.4.10
   H2O + Phosphoadenosine phosphosulfate + Reduced thioredoxin => AMP + 2 H+ + phosphate + Sulfite + Oxidized thioredoxin  (cytosol)
   Genes: B822_RS0114055 and B822_RS0114055

8. Thioredoxin reductase (EC 1.8.1.9)
   H+ + NADPH + Oxidized thioredoxin <=> NADP+ + Reduced thioredoxin  (cytosol)
   Genes: B822_RS0108305

Genes: B822_RS0103435, B822_RS0103430, 1222033.3.2749_12.peg, B822_RS0114055, B822_RS0107140, B822_RS0107145, 1222033.3.2224_14.peg, B822_RS0103780, B822_RS0111745, B822_RS0108305